895 (emmaatlls/git_repository_emma): Membrane Lipid Metabolism
Organism: an organism or community that the file does not name
47 reactions and 17 genes.
The model file names no subsystems; reactions are grouped by the subsystem or pathway that their identifiers have in BiGG, VMH, KEGG or MetaCyc, so a group may be only a fragment of its pathway.

1. 3-ketoacyl-CoA thiolase (ACACT10)
   3-Oxododecanoyl-CoA + CoA => Acetyl-CoA + Decanoyl-CoA (n-C10:0CoA)  (cytosol)
   Genes: OKGECE_01840

2. Acetyl-CoA C-acetyltransferase (ACACT1r), EC 2.3.1.9
   2 Acetyl-CoA <=> Acetoacetyl-CoA + CoA  (cytosol)
   Genes: OKGECE_00248 or OKGECE_00781 or OKGECE_01840 or OKGECE_01916

3. 3-hydroxyacyl-CoA dehydrogenase (acetoacetyl-CoA) (HACD1), EC 1.1.1.35
   Acetoacetyl-CoA + H+ + NADH <=> (S)-3-Hydroxybutanoyl-CoA + NAD+  (cytosol)
   Genes: OKGECE_03169

4. 3-hydroxyacyl-CoA dehydratase (3-hydroxybutanoyl-CoA) (ECOAH1), EC 4.2.1.150, 4.2.1.17, 4.2.1.55
   (S)-3-Hydroxybutanoyl-CoA <=> Crotonoyl-CoA + H2O  (cytosol)
   Genes: OKGECE_02604 or OKGECE_02930

5. 3-hydroxyacyl-CoA dehydrogenase (acetoacetyl-CoA) (HACD1i), EC 1.1.1.35
   (S)-3-Hydroxybutanoyl-CoA + NAD+ => Acetoacetyl-CoA + H+ + NADH  (cytosol)
   Genes: OKGECE_03169

6. 3-ketoacyl-CoA thiolase (KAT1), EC 2.3.1.9
   Acetoacetyl-CoA + CoA => 2 Acetyl-CoA  (cytosol)
   Genes: OKGECE_01840

7. Acetyl-CoA C-acyltransferase (butanoyl-CoA) (r) (ACACT2r), EC 2.3.1.16, 2.3.1.9
   Acetyl-CoA + Butanoyl-CoA <=> 3-Oxohexanoyl-CoA + CoA  (cytosol)
   Genes: OKGECE_02889

8. 3-ketoacyl-CoA thiolase (ACACT11)
   3-Oxohexanoyl-CoA + CoA => Acetyl-CoA + Butanoyl-CoA  (cytosol)
   Genes: OKGECE_01840

9. Acetyl-CoA C-acyltransferase (hexanoyl-CoA) (r) (ACACT3r), EC 2.3.1.9
   Acetyl-CoA + Hexanoyl-CoA (n-C6:0CoA) <=> 3-Oxooctanoyl-CoA + CoA  (cytosol)
   Genes: OKGECE_02889

10. 3-ketoacyl-CoA thiolase (ACACT8)
   3-Oxooctanoyl-CoA + CoA => Acetyl-CoA + Hexanoyl-CoA (n-C6:0CoA)  (cytosol)
   Genes: OKGECE_01840

11. Acetyl-CoA C-acyltransferase (octanoyl-CoA) (r) (ACACT4r), EC 2.3.1.16, 2.3.1.9
   Acetyl-CoA + Octanoyl-CoA (n-C8:0CoA) <=> 3-Oxodecanoyl-CoA + CoA  (cytosol)
   Genes: OKGECE_02889

12. 3-ketoacyl-CoA thiolase (ACACT13)
   3-Oxodecanoyl-CoA + CoA => Acetyl-CoA + Octanoyl-CoA (n-C8:0CoA)  (cytosol)
   Genes: OKGECE_01840

13. Acetyl-CoA C-acyltransferase (tetradecanoyl-CoA) (r) (ACACT7r), EC 2.3.1.155, 2.3.1.16, 2.3.1.9
   Acetyl-CoA + Tetradecanoyl-CoA (n-C14:0CoA) <=> 3-Oxohexadecanoyl-CoA + CoA  (cytosol)
   Genes: OKGECE_02889

14. 3-ketoacyl-CoA thiolase (ACACT12)
   3-Oxohexadecanoyl-CoA + CoA => Acetyl-CoA + Tetradecanoyl-CoA (n-C14:0CoA)  (cytosol)
   Genes: OKGECE_01840

15. Acetyl-CoA acyltransferase (hexadecanoyl-CoA), (r) (ACACT8r)
   3-Oxooctadecanoyl-CoA + CoA <=> Acetyl-CoA + Palmitoyl-CoA (n-C16:0CoA)  (cytosol)
   Genes: OKGECE_01840

16. Acetyl-CoA carboxylase (ACCOAC), EC 6.4.1.2
   Acetyl-CoA + ATP + Bicarbonate => ADP + H+ + Malonyl CoA + Phosphate  (cytosol)
   Genes: OKGECE_01880 or (OKGECE_01014 and OKGECE_01045 and OKGECE_01880) or (OKGECE_01045 and OKGECE_01879 and OKGECE_01880) or (OKGECE_01014 and OKGECE_01045 and OKGECE_01879 and OKGECE_01880)

17. Acetyl-CoA:oxalate CoA-transferase (ACOXT)
   Acetyl-CoA + Oxalate <=> Acetate + Oxalyl-CoA  (cytosol)
   Genes: OKGECE_00685

18. Acetyl-CoA C-acyltransferase (3-oxovaleryl-CoA) (VCACT)
   Acetyl-CoA + Propanoyl-CoA <=> 3-Ocopentanoyl-CoA + CoA  (cytosol)
   Genes: OKGECE_01840

19. 3-hydroxyacyl-CoA dehydrogenase (3-hydroxyacyl-CoA dehydrogenase (3-oxovaleryl-CoA)) (HVCD)
   3-Ocopentanoyl-CoA + H+ + NADH <=> 3-Hydroxypentoyl-CoA + NAD+  (cytosol)
   Genes: OKGECE_03169

20. 3-hydroxyacyl-CoA dehydratase (3-hydroxypentanoyl-CoA) (VECOAH)
   3-Hydroxypentoyl-CoA <=> H2O + Pent-2-enoyl-CoA  (cytosol)
   Genes: OKGECE_02604 or OKGECE_02930

21. Acyl-CoA dehydrogenase (hexadecanoyl-CoA) (ACOAD7f), EC 1.3.3.6, 1.3.8.7, 1.3.8.8, 1.3.8.9, 1.3.99.-, 1.3.99.3
   FAD + Palmitoyl-CoA (n-C16:0CoA) <=> FADH2 + Trans-Hexadec-2-enoyl-CoA  (cytosol)
   Genes: OKGECE_00999 or OKGECE_02891

22. 3-cis-2-trans-enoyl-CoA isomerase (CTECOAI7), EC 5.3.3.8
   Hexadecenoyl-CoA (n-C16:1CoA) <=> Trans-Hexadec-2-enoyl-CoA  (cytosol)
   Genes: OKGECE_02604

23. 3-hydroxyacyl-CoA dehydratase (3-hydroxyhexadecanoyl-CoA) (ECOAH7), EC 4.2.1.17, 4.2.1.74
   (S)-3-Hydroxyhexadecanoyl-CoA <=> H2O + Trans-Hexadec-2-enoyl-CoA  (cytosol)
   Genes: OKGECE_02604 or OKGECE_02930

24. Acyl-CoA dehydrogenase (tetradecanoyl-CoA) (ACOAD6f), EC 1.3.3.6, 1.3.8.7, 1.3.8.8, 1.3.8.9, 1.3.99.-, 1.3.99.3
   FAD + Tetradecanoyl-CoA (n-C14:0CoA) <=> FADH2 + Trans-Tetradec-2-enoyl-CoA  (cytosol)
   Genes: OKGECE_00995 or OKGECE_00999 or OKGECE_02891

25. 3-cis-2-trans-enoyl-CoA isomerase (CTECOAI6), EC 5.3.3.8
   Tetradecenoyl-CoA (n-C14:1CoA) <=> Trans-Tetradec-2-enoyl-CoA  (cytosol)
   Genes: OKGECE_02604

26. 3-hydroxyacyl-CoA dehydratase (3-hydroxytetradecanoyl-CoA) (ECOAH6), EC 4.2.1.17, 4.2.1.74
   (S)-3-Hydroxytetradecanoyl-CoA <=> H2O + Trans-Tetradec-2-enoyl-CoA  (cytosol)
   Genes: OKGECE_02604 or OKGECE_02930

27. 3-hydroxyacyl-CoA dehydrogenase (3-oxohexadecanoyl-CoA) (HACD7), EC 1.1.1.211, 1.1.1.35
   3-Oxohexadecanoyl-CoA + H+ + NADH <=> (S)-3-Hydroxyhexadecanoyl-CoA + NAD+  (cytosol)
   Genes: OKGECE_02890 or OKGECE_03169

28. Acyl-CoA dehydrogenase (octanoyl-CoA) (ACOAD3f), EC 1.3.3.6, 1.3.8.7, 1.3.8.8, 1.3.99.-, 1.3.99.3
   FAD + Octanoyl-CoA (n-C8:0CoA) <=> FADH2 + Trans-Oct-2-enoyl-CoA  (cytosol)
   Genes: OKGECE_00999 or OKGECE_02891

29. 3-hydroxyacyl-CoA dehydratase (3-hydroxyoctanoyl-CoA) (ECOAH3), EC 4.2.1.17, 4.2.1.74
   (S)-3-Hydroxyoctanoyl-CoA <=> H2O + Trans-Oct-2-enoyl-CoA  (cytosol)
   Genes: OKGECE_02604 or OKGECE_02930

30. 3-hydroxyacyl-CoA dehydrogenase (3-oxodecanoyl-CoA) (HACD4), EC 1.1.1.211, 1.1.1.35
   3-Oxodecanoyl-CoA + H+ + NADH <=> (S)-3-Hydroxydecanoyl-CoA + NAD+  (cytosol)
   Genes: OKGECE_02890 or OKGECE_03169

31. 3-hydroxyacyl-CoA dehydratase (3-hydroxydecanoyl-CoA) (ECOAH4), EC 4.2.1.17, 4.2.1.74
   (S)-3-Hydroxydecanoyl-CoA <=> Trans-Dec-2-enoyl-CoA + H2O  (cytosol)
   Genes: OKGECE_02604 or OKGECE_02930

32. Acyl-CoA dehydrogenase (decanoyl-CoA) (ACOAD4f), EC 1.3.99.3
   Decanoyl-CoA (n-C10:0CoA) + FAD <=> Trans-Dec-2-enoyl-CoA + FADH2  (cytosol)
   Genes: OKGECE_00995 or OKGECE_00999 or OKGECE_02891

33. Acyl-CoA dehydrogenase (hexanoyl-CoA) (ACOAD2f), EC 1.3.99.3
   FAD + Hexanoyl-CoA (n-C6:0CoA) <=> FADH2 + Trans-Hex-2-enoyl-CoA  (cytosol)
   Genes: OKGECE_00999 or OKGECE_02891

34. 3-hydroxyacyl-CoA dehydratase (3-hydroxyhexanoyl-CoA) (ECOAH2), EC 4.2.1.17, 4.2.1.74
   (S)-3-Hydroxyhexanoyl-CoA <=> H2O + Trans-Hex-2-enoyl-CoA  (cytosol)
   Genes: OKGECE_02604 or OKGECE_02930

35. 3-hydroxyacyl-CoA dehydrogenase (3-oxooctanoyl-CoA) (HACD3), EC 1.1.1.211, 1.1.1.35
   3-Oxooctanoyl-CoA + H+ + NADH <=> (S)-3-Hydroxyoctanoyl-CoA + NAD+  (cytosol)
   Genes: OKGECE_02890 or OKGECE_03169

36. Acyl-CoA dehydrogenase (butanoyl-CoA) (ACOAD1f), EC 1.3.3.6, 1.3.8.1, 1.3.8.7, 1.3.99.-, 1.3.99.3
   Butanoyl-CoA + FAD => Crotonoyl-CoA + FADH2  (cytosol)
   Genes: OKGECE_00999

37. 3-hydroxyacyl-CoA dehydrogenase (3-oxohexanoyl-CoA) (HACD2), EC 1.1.1.211, 1.1.1.35
   3-Oxohexanoyl-CoA + H+ + NADH <=> (S)-3-Hydroxyhexanoyl-CoA + NAD+  (cytosol)
   Genes: OKGECE_02890 or OKGECE_03169

38. 3-ketoacyl-CoA thiolase (ACACT9)
   3-Oxotetradecanoyl-CoA + CoA => Acetyl-CoA + Dodecanoyl-CoA (n-C12:0CoA)  (cytosol)
   Genes: OKGECE_01840

39. Acyl-CoA dehydrogenase (dodecanoyl-CoA) (ACOAD5f), EC 1.3.3.6, 1.3.8.7, 1.3.8.8, 1.3.99.-, 1.3.99.3
   Dodecanoyl-CoA (n-C12:0CoA) + FAD <=> Trans-Dodec-2-enoyl-CoA + FADH2  (cytosol)
   Genes: OKGECE_00995 or OKGECE_00999 or OKGECE_02891

40. 3-hydroxyacyl-CoA dehydratase (3-hydroxydodecanoyl-CoA) (ECOAH5), EC 4.2.1.17, 4.2.1.74
   (S)-3-Hydroxydodecanoyl-CoA <=> Trans-Dodec-2-enoyl-CoA + H2O  (cytosol)
   Genes: OKGECE_02604 or OKGECE_02930

41. Acyl-CoA dehydrogenase (octadecanoyl-CoA) (ACOAD8f)
   FAD + Stearoyl-CoA (n-C18:0CoA) <=> FADH2 + Trans-Octadec-2-enoyl-CoA  (cytosol)
   Genes: OKGECE_00999 or OKGECE_02891

42. 3-cis-2-trans-enoyl-CoA isomerase (CTECOAI8), EC 5.3.3.8
   Octadecenoyl-CoA (n-C18:1CoA) <=> Trans-Octadec-2-enoyl-CoA  (cytosol)
   Genes: OKGECE_02604

43. 3-hydroxyacyl-CoA dehydratase (3-hydroxyoctadecanoyl-CoA) (ECOAH8), EC 4.2.1.134, 4.2.1.17
   (S)-3-Hydroxyoctadecanoyl-CoA <=> H2O + Trans-Octadec-2-enoyl-CoA  (cytosol)
   Genes: OKGECE_02604 or OKGECE_02930

44. 3-hydroxyacyl-CoA dehydrogenase (3-oxododecanoyl-CoA) (HACD5), EC 1.1.1.211, 1.1.1.35
   3-Oxododecanoyl-CoA + H+ + NADH <=> (S)-3-Hydroxydodecanoyl-CoA + NAD+  (cytosol)
   Genes: OKGECE_02890 or OKGECE_03169

45. 3-hydroxyacyl-CoA dehydrogenase (3-oxotetradecanoyl-CoA) (HACD6), EC 1.1.1.211, 1.1.1.35
   3-Oxotetradecanoyl-CoA + H+ + NADH <=> (S)-3-Hydroxytetradecanoyl-CoA + NAD+  (cytosol)
   Genes: OKGECE_02890 or OKGECE_03169

46. 3-hydroxyacyl-CoA dehydrogenase (3-oxooctadecanoyl-CoA), peroxisomal (HACD8), EC 1.1.1.35
   3-Oxooctadecanoyl-CoA + H+ + NADH <=> (S)-3-Hydroxyoctadecanoyl-CoA + NAD+  (cytosol)
   Genes: OKGECE_03169

47. 3-hydroxyacyl-CoA dehydrogenase (3-oxooctadecanoyl-CoA) (HACD8i), EC 1.1.1.35
   (S)-3-Hydroxyoctadecanoyl-CoA + NAD+ => 3-Oxooctadecanoyl-CoA + H+ + NADH  (cytosol)
   Genes: OKGECE_02930